One subsystem of The Consensus Genome-Scale Metabolic Model of Yeast (hongzhonglu/digital_cell_course), a genome-scale metabolic model of Saccharomyces cerevisiae S288C: 4 reactions and 2 genes.

1. 3-hexaprenyl-4,5-dihydroxybenzoate hydroxylase
   3-hexaprenyl-4-hydroxybenzoic acid + 0.5 oxygen → 3-hexaprenyl-4,5-dihydroxybenzoic acid  (cytoplasm)
   Genes: YAH1 or ARH1
   Evidence: PMID 15792955

2. 4-hydroxybenzoate formation
   4-hydroxybenzoyl-CoA + H2O → 4-hydroxybenzoate + coenzyme A + H+  (mitochondrion)
   Evidence: PMID 11583838

3. geranylgeranyltranstransferase
   geranylgeranyl diphosphate + isopentenyl diphosphate → diphosphate + pentaprenyl diphosphate  (cytoplasm)
   Evidence: PMID 15792955

4. chorismate pyruvate lyase
   chorismate → 4-hydroxybenzoate + pyruvate  (cytoplasm)

Genes: YAH1, ARH1

Subsystem: Ubiquinone and other terpenoid-quinone biosynthesis